One subsystem of Path2Models BMID000000141579, a genome-scale metabolic model of Pseudomonas entomophila (strain L48): 24 reactions and 25 genes.
The model assigns no subsystems; reactions are grouped by the KEGG pathway of their KEGG reaction, so a group may be only a fragment of its pathway. Arrows are two-way because the pipeline did not curate directions.

1. alpha-D-Glucose 6-phosphate ketol-isomerase, EC 5.3.1.9
   beta-D-fructofuranose 6-phosphate(2-) <-> alpha-D-glucose 6-phosphate(2-)  (intracellular)
   Genes: pgi [PSEEN4737] or MetaCyc_GJB8_4502_MONOMER

2. alpha-D-Glucose 1-phosphate 1,6-phosphomutase, EC 5.4.2.10, 5.4.2.2, 5.4.2.5, 5.4.2.6, 5.4.2.8
   alpha-D-glucose 6-phosphate(2-) <-> alpha-D-glucose 1-phosphate(2-)  (intracellular)
   Genes: pgm [PSEEN2645] or PSEEN_RS25125 [PSEEN5434] or MetaCyc_GJB8_2509_MONOMER or MetaCyc_GJB8_5157_MONOMER

3. UTP:alpha-D-glucose-1-phosphate uridylyltransferase, EC 2.7.7.9
   H(+) + diphosphate(3-) + UDP-D-glucose(2-) <-> H(+) + UTP (3-) + alpha-D-glucose 1-phosphate(2-)  (intracellular)
   Genes: galU [PSEEN2294] or MetaCyc_GJB8_2175_MONOMER

4. UDP-glucose glucophosphohydrolase, EC 3.6.1.45, 3.6.1.8, 3.6.1.9
   H2O + UDP-D-glucose(2-) <-> 2 H(+) + UMP(2-) + alpha-D-glucose 1-phosphate(2-)  (intracellular)
   Genes: mazG [PSEEN1365]

5. 1,4-alpha-D-Glucan:orthophosphate alpha-D-glucosyltransferase, EC 2.4.1.1
   linear maltodextrin + alpha-D-glucose 1-phosphate(2-) <-> starch + phosphate  (intracellular)
   Genes: PSEEN_RS23615 [PSEEN5107]

6. 1,4-alpha-D-Glucan:1,4-alpha-D-glucan 6-alpha-D-(1,4-alpha-D-glucano)-transferase, EC 2.4.1.18
   linear maltodextrin <-> starch  (intracellular)
   Genes: glgB [PSEEN2046]

7. 1,4-alpha-D-Glucan glucanohydrolase, EC 3.2.1.1
   starch <-> starch + H2O  (intracellular)
   Genes: treS [PSEEN2045]

8. R09995
   alpha,alpha-trehalose <-> starch  (intracellular)
   Genes: glgX [PSEEN2049] or PSEEN_RS09540 [PSEEN2051] or treZ [PSEEN2053]

9. ATP:alpha-D-glucose-1-phosphate adenylyltransferase, EC 2.7.7.27
   H(+) + ATP + alpha-D-glucose 1-phosphate(2-) <-> diphosphate(3-) + ADP-D-glucose  (intracellular)

10. ADP-glucose:1,4-alpha-D-glucan 4-alpha-D-glucosyltransferase, EC 2.4.1.21
   linear maltodextrin + ADP <-> ADP-D-glucose + linear maltodextrin  (intracellular)
   Genes: glgA [PSEEN2054]

11. 1,4-alpha-D-Glucan:1,4-alpha-D-glucan 4-alpha-D-glycosyltransferase, EC 2.4.1.25
   maltose <-> D-glucopyranose + linear maltodextrin  (intracellular)
   Genes: malQ [PSEEN2052]

12. alpha-maltose 1-phosphate:(1->4)-alpha-D-glucan 4-alpha-D-maltosyltransferase, EC 2.4.99.16
   linear maltodextrin + phosphate <-> alpha-maltose 1-phosphate + linear maltodextrin  (intracellular)
   Genes: PSEEN_RS09510 [PSEEN2044]

13. ATP:alpha-D-glucose 6-phosphotransferase, EC 2.7.1.1, 2.7.1.2
   H(+) + alpha-D-glucose 6-phosphate(2-) + ADP <-> ATP + alpha-D-glucose  (intracellular)
   Genes: PSEEN_RS20450 [PSEEN4416]

14. D-Glucoside glucohydrolase, EC 3.2.1.21
   H2O + D-glucoside <-> a primary alcohol + alpha-D-glucose  (intracellular)
   Genes: bglX [PSEEN4339]

15. 1,4-alpha-D-Glucan glucohydrolase, EC 3.2.1.58
   H2O + 1,3-beta-D-Glucan <-> 1,3-beta-D-Glucan + alpha-D-glucose  (intracellular)
   Genes: PSEEN_RS06740 [PSEEN1452]

16. maltose glucohydrolase, EC 3.2.1.20
   maltose + H2O <-> 2 alpha-D-glucose  (intracellular)
   Genes: malQ [PSEEN2052]

17. alpha-D-Glucose 6-phosphate phosphohydrolase, EC 3.1.3.9
   H2O + alpha-D-glucose 6-phosphate(2-) <-> phosphate + alpha-D-glucose  (intracellular)
   Genes: PSEEN_RS20450 [PSEEN4416]

18. UDP-glucose:NAD+ 6-oxidoreductase, EC 1.1.1.22
   H2O + UDP-D-glucose(2-) + 2 NAD(+) <-> 3 H(+) + 2 NADH(2-) + UDP-alpha-D-glucuronate(3-)  (intracellular)
   Genes: PSEEN_RS15520 [PSEEN3359] or MetaCyc_GJB8_3183_MONOMER

19. UDP-glucuronate 4-epimerase, EC 5.1.3.6
   UDP-alpha-D-galacturonate <-> UDP-alpha-D-glucuronate(3-)  (intracellular)
   Genes: PSEEN_RS15525 [PSEEN3360]

20. ATP:D-fructose 6-phosphotransferase, EC 2.7.1.1, 2.7.1.4
   H(+) + ADP + beta-D-fructofuranose 6-phosphate(2-) <-> beta-D-fructofuranose + ATP  (intracellular)
   Genes: PSEEN_RS09240 [PSEEN1987]

21. cellobiose glucohydrolase, EC 3.2.1.21
   H2O + cellobiose <-> 2 beta-D-glucose  (intracellular)
   Genes: bglX [PSEEN4339]

22. 1,4-beta-D-Glucan glucohydrolase, EC 3.2.1.21
   H2O + Cellulose <-> beta-D-glucose + Cellulose  (intracellular)
   Genes: bglX [PSEEN4339]

23. Maltose alpha-D-glucosylmutase, EC 5.4.99.16, 5.4.99.6
   alpha,alpha-trehalose <-> maltose  (intracellular)
   Genes: treS [PSEEN2045]

24. beta-D-Glucose 1-phosphate 1,6-phosphomutase, EC 5.4.2.6
   beta-D-glucose 1-phosphate(2-) <-> beta-D-glucose 6-phosphate(2-)  (intracellular)

Genes: pgi, MetaCyc_GJB8_4502_MONOMER, pgm, PSEEN_RS25125, MetaCyc_GJB8_2509_MONOMER, MetaCyc_GJB8_5157_MONOMER, PSEEN_RS20450, galU, MetaCyc_GJB8_2175_MONOMER, PSEEN_RS15520, MetaCyc_GJB8_3183_MONOMER, PSEEN_RS09240, mazG, bglX, PSEEN_RS15525, glgB, treS, PSEEN_RS23615, malQ, glgA, PSEEN_RS06740, PSEEN_RS09510, glgX, PSEEN_RS09540, treZ

Subsystem: Starch and sucrose metabolism